AGORA2 Enterococcus faecalis TX0630: Pyruvate metabolism
Organism: Enterococcus faecalis TX0630
24 reactions and 45 genes.

1. L-Citramalyl-CoA hydro-lyase (3SCITMCOAHL)
   (3S)-citramalyl-CoA(5-) <=> H2O + itaconyl-CoA(5-)  (cytosol)
   Genes: WP_002362832.1

2. aldehyde dehydrogenase (aminoacetaldehyde, nad[c]) (AACGLYDH), EC 1.2.1.3
   Aminoacetaldehyde + H2O + NAD+ <=> Glycine + 2 H+ + NADH  (cytosol)
   Genes: WP_002379908.1
   MetaNetX MNXR27865

3. acetate kinase (ACKr), EC 2.7.2.1
   Acetate + ATP <=> Acetyl phosphate + ADP  (cytosol)
   Genes: WP_002357064.1 or HMPREF9511_RS18925
   MetaNetX MNXR390

4. phosphotransacetylase (PTAr), EC 2.3.1.8
   Acetyl-CoA + phosphate <=> Acetyl phosphate + CoA  (cytosol)
   Genes: WP_002355836.1 or HMPREF9511_RS16135
   MetaNetX MNXR4502

5. (R)-Acetoin racemase (ACTNR)
   (R)-Acetoin <=> (S)-Acetoin  (cytosol)
   Genes: HMPREF9511_RS14790 or WP_002354925.1 or HMPREF9511_RS17325

6. alcohol dehydrogenase (glycerol) (ALCD19), EC 1.1.1.1
   D-Glyceraldehyde + H+ + NADH <=> Glycerol + NAD+  (cytosol)
   Genes: WP_002380965.1 or WP_002380323.1 or HMPREF9511_RS14235 or HMPREF9511_RS16380
   MetaNetX MNXR68334

7. alcohol dehydrogenase (butanol) (ALCD4), EC 1.1.1.-
   butanol + NAD+ <=> Butanal + H+ + NADH  (cytosol)
   Genes: HMPREF9511_RS06135 and unknown gene
   MetaNetX MNXR15352

8. Dihydroxyacetone phosphotransferase (DHAPT), EC 2.7.1.121
   glycerone + Phosphoenolpyruvate => Dihydroxyacetone phosphate + Pyruvate  (cytosol)
   Genes: HMPREF9511_RS11370 or HMPREF9511_RS11370 or HMPREF9511_RS11380 or HMPREF9511_RS11375
   MetaNetX MNXR1539

9. Methylglyoxal Synthase (MGSA), EC 4.2.3.3
   Dihydroxyacetone phosphate => methylglyoxal + phosphate  (cytosol)
   Genes: WP_002355823.1 or HMPREF9511_RS16185
   Rhea 17940; KEGG R01016; MetaNetX MNXR101551

10. Lactoylglutathione Lyase (LGTHL), EC 4.4.1.5
   Reduced glutathione + methylglyoxal => (R)-S-lactoylglutathionate(1-)  (cytosol)
   Genes: WP_002358003.1 or HMPREF9511_RS15400
   Rhea 19072; KEGG R02530; MetaNetX MNXR100355

11. Hydroxyacylglutathione Hydrolase (GLYOX), EC 3.1.2.6
   H2O + (R)-S-lactoylglutathionate(1-) => Reduced glutathione + H+ + D-lactate  (cytosol)
   Genes: HMPREF9511_RS07585
   Rhea 25248; KEGG R01736; MetaNetX MNXR100353

12. 2-Hydroxyethylenedicarboxylate carboxy-lyase (pyruvate-forming) (2HEDCCL)
   CO2 + Pyruvate <=> enol-Oxaloacetate + H+  (cytosol)
   Genes: WP_002380142.1

13. 2-aceto-2-hydroxybutanoate synthase (ACHBS), EC 2.2.1.6
   2-Oxobutanoate + H+ + Pyruvate => (S)-2-Aceto-2-hydroxybutanoate + CO2  (cytosol)
   Genes: WP_002357923.1
   MetaNetX MNXR76182

14. pyruvate formate lyase (PFL), EC 2.3.1.54
   CoA + Pyruvate => Acetyl-CoA + Formate  (cytosol)
   Genes: HMPREF9511_RS14335 or HMPREF9511_RS14340
   MetaNetX MNXR4175

15. acetaldehyde dehydrogenase (acetylating) (ACALD), EC 1.2.1.10
   Acetaldehyde + CoA + NAD+ <=> Acetyl-CoA + H+ + NADH  (cytosol)
   Genes: WP_002380320.1 or (HMPREF9511_RS16380 or HMPREF9511_RS14280)
   MetaNetX MNXR353

16. Acetyl-CoA:carbon-dioxide ligase (ADP-forming) (ACCOACL), EC 6.4.1.2
   Acetyl-CoA + Carboxybiotin-carboxyl-carrier protein => Holocarboxylase (biotin covalent bound to Lys residue of apoC) + Malonyl-CoA  (cytosol)
   Genes: HMPREF9511_RS18400 and HMPREF9511_RS18395
   MetaNetX MNXR48676

17. Pyruvate-flavodoxin oxidoreductase (EC 1.2.7.-) (POR4), EC 1.2.7.1
   Acetyl-CoA + CO2 + Reduced ferredoxin <=> CoA + Oxidized ferredoxin + H+ + Pyruvate  (cytosol)
   Genes: HMPREF9511_RS07150 or HMPREF9511_RS16955
   MetaNetX MNXR84837

18. Lactaldehyde Dehydrogenase (LCADi), EC 1.2.1.22
   H2O + (S)-lactaldehyde + NAD+ => 2 H+ + L-lactate + NADH  (cytosol)
   Genes: HMPREF9511_RS06420
   Rhea 14280; KEGG R01446; MetaNetX MNXR101018

19. S lactate acetaldehyde lyase formate forming (LACL)
   L-lactate => Acetaldehyde + Formate  (cytosol)
   Genes: HMPREF9511_RS06060

20. L-Lactate dehydrogenase, irreversible (L_LACD)
   2 Ferricytochrome c + L-lactate => 2 Ferrocytochrome C + 2 H+ + Pyruvate  (cytosol)
   Genes: HMPREF9511_RS06425 or WP_002356251.1 or HMPREF9511_RS09385 or WP_002358635.1

21. L-Lactate dehydrogenase (ubiquinone) (L_LACD2), EC 1.1.2.3
   L-lactate + Ubiquinone-8 => Pyruvate + Ubiquinol-8  (cytosol)
   Genes: HMPREF9511_RS06425 or HMPREF9511_RS09385 or WP_002356251.1 or WP_002358635.1
   MetaNetX MNXR55668

22. L-Lactate dehydrogenase (menaquinone) (L_LACD3), EC 1.1.2.3
   L-lactate + Menaquinone 8 => Menaquinol 8 + Pyruvate  (cytosol)
   Genes: HMPREF9511_RS09385 or WP_002356251.1 or HMPREF9511_RS06425 or WP_002358635.1
   MetaNetX MNXR69304

23. Malic Enzyme (NADP) (ME2), EC 1.1.1.40
   L-malate + NADP+ => CO2 + NADPH + Pyruvate  (cytosol)
   Genes: HMPREF9511_RS10645
   Rhea 18256; KEGG R00216; MetaNetX MNXR101443

24. Pyrophosphate:acetate phosphotransferase (PPIACPT)
   Acetate + Diphosphate => Acetyl phosphate + phosphate  (cytosol)
   Genes: HMPREF9511_RS07070 or HMPREF9511_RS13010 or WP_002363186.1 or HMPREF9511_RS20590 or HMPREF9511_RS17625 or WP_002367131.1
   MetaNetX MNXR8294

Genes: WP_002380142.1, WP_002362832.1, WP_002379908.1, WP_002380320.1, HMPREF9511_RS16380, HMPREF9511_RS14280, HMPREF9511_RS18400, HMPREF9511_RS18395, WP_002357923.1, WP_002357064.1, HMPREF9511_RS18925, HMPREF9511_RS14790, WP_002354925.1, HMPREF9511_RS17325, WP_002380965.1, WP_002380323.1, HMPREF9511_RS14235, HMPREF9511_RS06135, HMPREF9511_RS11370, HMPREF9511_RS11380, HMPREF9511_RS11375, HMPREF9511_RS07585, HMPREF9511_RS06060, HMPREF9511_RS06420, WP_002358003.1, HMPREF9511_RS15400, HMPREF9511_RS06425, WP_002356251.1, HMPREF9511_RS09385, WP_002358635.1, HMPREF9511_RS10645, WP_002355823.1, HMPREF9511_RS16185, HMPREF9511_RS14335, HMPREF9511_RS14340, HMPREF9511_RS07150, HMPREF9511_RS16955, HMPREF9511_RS07070, HMPREF9511_RS13010, WP_002363186.1, HMPREF9511_RS20590, HMPREF9511_RS17625, WP_002367131.1, WP_002355836.1, HMPREF9511_RS16135